Amino acids and related molecules in an organism or community that the file does not name
Subsystem of S_parasanguinis (behzadk/ParaGEM), a genome-scale metabolic model of an organism or community that the file does not name. It holds 9 reactions and 6 genes.
The model file names no subsystems; reactions are grouped by the subsystem or pathway that their identifiers have in BiGG, VMH, KEGG or MetaCyc, so a group may be only a fragment of its pathway.

1. Tetrahydrodipicolinate acetyltransferase (APATi), EC 2.3.1.-, 2.3.1.89
   Acetyl-CoA + H2O + 2,3,4,5-Tetrahydrodipicolinate -> CoA + N Acetyl L 2 amino 6 oxopimelate  (cytosol)
   Genes: AEH56366_1

2. Acetyl L L diaminopimelate aminotransferase (APTA1i)
   L-Glutamate + N Acetyl L 2 amino 6 oxopimelate -> 2-Oxoglutarate + N6 Acetyl LL 2 6 diaminopimelate  (cytosol)
   Genes: AEH56530_1

3. N6 acetyl LL 2 6 diaminoheptanedioate amidohydrolase (ADPDA)
   H2O + N6 Acetyl LL 2 6 diaminopimelate <-> LL-2,6-Diaminoheptanedioate + Acetate  (cytosol)
   Genes: AEH56365_1

4. Imidazolonepropionase (IZPN_1), EC 3.5.2, 3.5.2.7
   H2O + 4-Imidazolone-5-propanoate -> N-Formimidoyl-L-glutamate  (cytosol)
   Genes: AEH56178_1

5. Ornithine transacetylase (ORNTAC_1), EC 2.3.1.35
   N2-Acetyl-L-ornithine + L-Glutamate <-> N-Acetyl-L-glutamate + L Ornithine  (cytosol)

6. Ornithine carbamoyltransferase (OCBT_1), EC 2.1.3.3
   Carbamoyl phosphate + L Ornithine <-> L-Citrulline + H+ + Phosphate  (cytosol)

7. O succinylhomoserine lyase  methanethiol (SHSL3), EC 4.2.99.9
   O-Succinyl-L-homoserine + Methanethiol -> H+ + L-Methionine + Succinate  (cytosol)
   Genes: AEH56003_1

8. L methionine R oxide  H2O2 (METSR_R2)
   Hydrogen peroxide + L-Methionine -> H2O + L methionine R oxide  (cytosol)
   Genes: AEH56236_1

9. L methionine R oxide reductase  trdrd (METSR_R1)
   Reduced thioredoxin + L methionine R oxide -> H2O + L-Methionine + Oxidized thioredoxin  (cytosol)
   Genes: AEH56236_1

Genes: AEH56365_1, AEH56366_1, AEH56530_1, AEH56178_1, AEH56236_1, AEH56003_1